pyruvate fermentation to butanol I in an organism or community that the file does not name
Subsystem of filtered-Reactions.tbl (DriesClose/Validation-PaRMMoSaHN), a genome-scale metabolic model of an organism or community that the file does not name. It holds 8 reactions and 6 genes.

reaction | equation | compartment | EC | gene rule | PMID
Acetyl-CoA:acetyl-CoA C-acetyltransferase | 2 Acetyl-CoA ⇌ CoA + Acetoacetyl-CoA | cytosol | 2.3.1.16, 2.3.1.9 | KDHFCO_04870 | -
Ethanol:NADP+ oxidoreductase | NADP + Ethanol ⇌ H+ + NADPH + Acetaldehyde | cytosol | 1.1.1.2 | KDHFCO_12640 | -
Glycerol:NADP+ oxidoreductase | NADP + Glycerol ⇌ H+ + NADPH + D-Glyceraldehyde | cytosol | 1.1.1.21, 1.1.1.139 | KDHFCO_01455 or KDHFCO_01865 or KDHFCO_06540 or KDHFCO_10675 or KDHFCO_12640 | -
butanal:NAD+ oxidoreductase (CoA-acylating) | NAD + CoA + Butanal ⇌ H+ + NADH + Butyryl-CoA | cytosol | 1.2.1.57 | KDHFCO_12640 | -
butanal:NADP+ oxidoreductase (CoA-acylating) | NADP + CoA + Butanal ⇌ H+ + NADPH + Butyryl-CoA | cytosol | 1.2.1.57 | KDHFCO_12640 | -
butanoyl-CoA:acetyl-CoA C-butanoyltransferase | Acetyl-CoA + Butyryl-CoA ⇌ CoA + 3-Oxohexanoyl-CoA | cytosol | 2.3.1.9, 2.3.1.16 | KDHFCO_04870 | -
indole-3-ethanol:NADP+ oxidoreductase | NADP + Tryptophol ⇌ H+ + NADPH + Indoleacetaldehyde | cytosol | 1.1.1.2 | KDHFCO_12640 | -
6-Hydroxyhexanoate:NADP+ oxidoreductase | NADP + 6-Hydroxyhexanoate ⇌ H+ + NADPH + 6-Oxohexanoate | cytosol | 1.1.1.2 | KDHFCO_12640 | -